MD2 (SystemsBioinformatics/pub-data): MetaDraft reactions bigg2v1-gme
Organism: an organism or community that the file does not name
118 reactions and 50 genes.

- 3-Hydroxypropanal + H+ + NADH <=> 1,3-Propanediol + NAD+ in the cytosol. 1,3-propanediol dehydrogenase (EC 1.1.1.202), encoded by BP2820. KEGG R03119; MetaNetX MNXR94691.
- 3-Hydroxypimelyl-CoA + NAD+ <=> 3-Oxopimeloyl-CoA + H+ + NADH in the cytosol. 3-hydroxypimeloyl-CoA dehydrogenase (EC 1.1.1.259, 1.1.1.35), encoded by BP0217. KEGG R05305; MetaNetX MNXR94897.
- 3-Methylbutanoic acid [periplasm] + H+ [periplasm] => 3-Methylbutanoic acid [cytosol] + H+ [cytosol]. H+/Isovalerate symport (periplasm), encoded by BP2478. MetaNetX MNXR94916.
- 3-Methylbutanoic acid [periplasm] + Sodium [periplasm] => 3-Methylbutanoic acid [cytosol] + Sodium [cytosol]. Na+/Isovalerate symport (periplasm), encoded by BP2478. MetaNetX MNXR94917.
- 3-Oxooctadecanoyl-CoA + CoA <=> Acetyl-CoA + Palmitoyl-CoA (n-C16:0CoA) in the cytosol. Acetyl-CoA acyltransferase (hexadecanoyl-CoA), (r), encoded by BP0422 or BP2059. MetaNetX MNXR95204.
- 2 Acetyl-CoA <=> Acetoacetyl-CoA + CoA in the cytosol. Acetyl-CoA C-acetyltransferase (EC 2.3.1.9), encoded by BP0422 or BP2059. KEGG R00238; MetaNetX MNXR95194.
- Acetoacetyl-CoA + H+ + NADH <=> (S)-3-Hydroxybutanoyl-CoA + NAD+ in the cytosol. 3-hydroxyacyl-CoA dehydrogenase (acetoacetyl-CoA) (EC 1.1.1.35), encoded by BP0217. KEGG R01975; MetaNetX MNXR100541.
- (S)-3-Hydroxybutanoyl-CoA <=> Crotonoyl-CoA + H2O in the cytosol. 3-hydroxyacyl-CoA dehydratase (3-hydroxybutanoyl-CoA) (EC 4.2.1.150, 4.2.1.17, 4.2.1.55), encoded by BP0417. KEGG R03026; MetaNetX MNXR97883.
- Butanoyl-CoA + FAD <=> Crotonoyl-CoA + FADH2 in the cytosol. Acyl-CoA dehydrogenase (butanoyl-CoA) (EC 1.3.3.6, 1.3.8.1, 1.3.8.7, 1.3.99.-, 1.3.99.3), encoded by BP3308 or BP0653 or BP0652 or BP0964. KEGG R01175; MetaNetX MNXR95302.
- Acetyl-CoA + Butanoyl-CoA <=> 3-Oxohexanoyl-CoA + CoA in the cytosol. Acetyl-CoA C-acyltransferase (butanoyl-CoA) (r) (EC 2.3.1.16, 2.3.1.9), encoded by BP0422 or BP2059. KEGG R01177; MetaNetX MNXR95196.
- 3-Oxohexanoyl-CoA + H+ + NADH <=> (S)-3-Hydroxyhexanoyl-CoA + NAD+ in the cytosol. 3-hydroxyacyl-CoA dehydrogenase (3-oxohexanoyl-CoA) (EC 1.1.1.211, 1.1.1.35), encoded by BP0217. KEGG R04748; MetaNetX MNXR100543.
- (S)-3-Hydroxyhexanoyl-CoA <=> H2O + Trans-Hex-2-enoyl-CoA in the cytosol. 3-hydroxyacyl-CoA dehydratase (3-hydroxyhexanoyl-CoA) (EC 4.2.1.17, 4.2.1.74), encoded by BP0417. KEGG R04749; MetaNetX MNXR97886.
- FAD + Hexanoyl-CoA (n-C6:0CoA) <=> FADH2 + Trans-Hex-2-enoyl-CoA in the cytosol. Acyl-CoA dehydrogenase (hexanoyl-CoA) (EC 1.3.99.3), encoded by BP3308 or BP0653 or BP0652 or BP0964. MetaNetX MNXR95303.
- Acetyl-CoA + Hexanoyl-CoA (n-C6:0CoA) <=> 3-Oxooctanoyl-CoA + CoA in the cytosol. Acetyl-CoA C-acyltransferase (hexanoyl-CoA) (r) (EC 2.3.1.9), encoded by BP0422 or BP2059. MetaNetX MNXR95197.
- 3-Oxooctanoyl-CoA + H+ + NADH <=> (S)-3-Hydroxyoctanoyl-CoA + NAD+ in the cytosol. 3-hydroxyacyl-CoA dehydrogenase (3-oxooctanoyl-CoA) (EC 1.1.1.211, 1.1.1.35), encoded by BP0217. KEGG R04745; MetaNetX MNXR100544.
- (S)-3-Hydroxyoctanoyl-CoA <=> H2O + Trans-Oct-2-enoyl-CoA in the cytosol. 3-hydroxyacyl-CoA dehydratase (3-hydroxyoctanoyl-CoA) (EC 4.2.1.17, 4.2.1.74), encoded by BP0417. KEGG R04746; MetaNetX MNXR97888.
- FAD + Octanoyl-CoA (n-C8:0CoA) <=> FADH2 + Trans-Oct-2-enoyl-CoA in the cytosol. Acyl-CoA dehydrogenase (octanoyl-CoA) (EC 1.3.3.6, 1.3.8.7, 1.3.8.8, 1.3.99.-, 1.3.99.3), encoded by BP3308 or BP0653 or BP0652 or BP0964. KEGG R03777; MetaNetX MNXR95304.
- Acetyl-CoA + Octanoyl-CoA (n-C8:0CoA) <=> 3-Oxodecanoyl-CoA + CoA in the cytosol. Acetyl-CoA C-acyltransferase (octanoyl-CoA) (r) (EC 2.3.1.16, 2.3.1.9), encoded by BP0422 or BP2059. KEGG R03778; MetaNetX MNXR95198.
- 3-Oxodecanoyl-CoA + H+ + NADH <=> (S)-3-Hydroxydecanoyl-CoA + NAD+ in the cytosol. 3-hydroxyacyl-CoA dehydrogenase (3-oxodecanoyl-CoA) (EC 1.1.1.211, 1.1.1.35), encoded by BP0217. KEGG R04743; MetaNetX MNXR100545.
- (S)-3-Hydroxydecanoyl-CoA <=> Trans-Dec-2-enoyl-CoA + H2O in the cytosol. 3-hydroxyacyl-CoA dehydratase (3-hydroxydecanoyl-CoA) (EC 4.2.1.17, 4.2.1.74), encoded by BP0417. KEGG R04744; MetaNetX MNXR97889.
- Decanoyl-CoA (n-C10:0CoA) + FAD <=> Trans-Dec-2-enoyl-CoA + FADH2 in the cytosol. Acyl-CoA dehydrogenase (decanoyl-CoA) (EC 1.3.99.3), encoded by BP3308 or BP0653 or BP0652 or BP0964. MetaNetX MNXR95298.
- Acetyl-CoA + Decanoyl-CoA (n-C10:0CoA) <=> 3-Oxododecanoyl-CoA + CoA in the cytosol. Acetyl-CoA C-acyltransferase (decanoyl-CoA) (r) (EC 2.3.1.9), encoded by BP0422 or BP2059. MetaNetX MNXR95199.
- 3-Oxododecanoyl-CoA + H+ + NADH <=> (S)-3-Hydroxydodecanoyl-CoA + NAD+ in the cytosol. 3-hydroxyacyl-CoA dehydrogenase (3-oxododecanoyl-CoA) (EC 1.1.1.211, 1.1.1.35), encoded by BP0217. KEGG R04741; MetaNetX MNXR100546.
- (S)-3-Hydroxydodecanoyl-CoA <=> Trans-Dodec-2-enoyl-CoA + H2O in the cytosol. 3-hydroxyacyl-CoA dehydratase (3-hydroxydodecanoyl-CoA) (EC 4.2.1.17, 4.2.1.74), encoded by BP0417. KEGG R04170; MetaNetX MNXR97890.
- Dodecanoyl-CoA (n-C12:0CoA) + FAD <=> Trans-Dodec-2-enoyl-CoA + FADH2 in the cytosol. Acyl-CoA dehydrogenase (dodecanoyl-CoA) (EC 1.3.3.6, 1.3.8.7, 1.3.8.8, 1.3.99.-, 1.3.99.3), encoded by BP3308 or BP0653 or BP0652 or BP0964. KEGG R03857; MetaNetX MNXR95299.
- Acetyl-CoA + Dodecanoyl-CoA (n-C12:0CoA) <=> 3-Oxotetradecanoyl-CoA + CoA in the cytosol. Acetyl-CoA C-acyltransferase (dodecanoyl-CoA) (r) (EC 2.3.1.16, 2.3.1.9), encoded by BP0422 or BP2059. KEGG R03858; MetaNetX MNXR95201.
- 3-Oxotetradecanoyl-CoA + H+ + NADH <=> (S)-3-Hydroxytetradecanoyl-CoA + NAD+ in the cytosol. 3-hydroxyacyl-CoA dehydrogenase (3-oxotetradecanoyl-CoA) (EC 1.1.1.211, 1.1.1.35), encoded by BP0217. KEGG R04739; MetaNetX MNXR100547.
- (S)-3-Hydroxytetradecanoyl-CoA <=> H2O + Trans-Tetradec-2-enoyl-CoA in the cytosol. 3-hydroxyacyl-CoA dehydratase (3-hydroxytetradecanoyl-CoA) (EC 4.2.1.17, 4.2.1.74), encoded by BP0417. KEGG R04740; MetaNetX MNXR97891.
- FAD + Tetradecanoyl-CoA (n-C14:0CoA) <=> FADH2 + Trans-Tetradec-2-enoyl-CoA in the cytosol. Acyl-CoA dehydrogenase (tetradecanoyl-CoA) (EC 1.3.3.6, 1.3.8.7, 1.3.8.8, 1.3.8.9, 1.3.99.-, 1.3.99.3), encoded by BP3308 or BP0653 or BP0652 or BP0964. KEGG R03990; MetaNetX MNXR95300.
- Tetradecenoyl-CoA (n-C14:1CoA) <=> Trans-Tetradec-2-enoyl-CoA in the cytosol. 3-cis-2-trans-enoyl-CoA isomerase (EC 5.3.3.8), encoded by BP0417. MetaNetX MNXR96940.
- Acetyl-CoA + Tetradecanoyl-CoA (n-C14:0CoA) <=> 3-Oxohexadecanoyl-CoA + CoA in the cytosol. Acetyl-CoA C-acyltransferase (tetradecanoyl-CoA) (r) (EC 2.3.1.155, 2.3.1.16, 2.3.1.9), encoded by BP0422 or BP2059. KEGG R03991; MetaNetX MNXR95203.
- 3-Oxohexadecanoyl-CoA + H+ + NADH <=> (S)-3-Hydroxyhexadecanoyl-CoA + NAD+ in the cytosol. 3-hydroxyacyl-CoA dehydrogenase (3-oxohexadecanoyl-CoA) (EC 1.1.1.211, 1.1.1.35), encoded by BP0217. KEGG R04737; MetaNetX MNXR100548.
- (S)-3-Hydroxyhexadecanoyl-CoA <=> H2O + Trans-Hexadec-2-enoyl-CoA in the cytosol. 3-hydroxyacyl-CoA dehydratase (3-hydroxyhexadecanoyl-CoA) (EC 4.2.1.17, 4.2.1.74), encoded by BP0417. KEGG R04738; MetaNetX MNXR97892.
- FAD + Palmitoyl-CoA (n-C16:0CoA) <=> FADH2 + Trans-Hexadec-2-enoyl-CoA in the cytosol. Acyl-CoA dehydrogenase (hexadecanoyl-CoA) (EC 1.3.3.6, 1.3.8.7, 1.3.8.8, 1.3.8.9, 1.3.99.-, 1.3.99.3), encoded by BP3308 or BP0653 or BP0652 or BP0964. KEGG R01279; MetaNetX MNXR95301.
- Hexadecenoyl-CoA (n-C16:1CoA) <=> Trans-Hexadec-2-enoyl-CoA in the cytosol. 3-cis-2-trans-enoyl-CoA isomerase (EC 5.3.3.8), encoded by BP0417. MetaNetX MNXR96941.
- Acetyl-CoA + Propanoyl-CoA <=> 3-Ocopentanoyl-CoA + CoA in the cytosol. Acetyl-CoA C-acyltransferase (3-oxovaleryl-CoA), encoded by BP0422 or BP2059. MetaNetX MNXR105195.
- 3-Ocopentanoyl-CoA + H+ + NADH <=> 3-Hydroxypentoyl-CoA + NAD+ in the cytosol. 3-hydroxyacyl-CoA dehydrogenase (3-hydroxyacyl-CoA dehydrogenase (3-oxovaleryl-CoA)), encoded by BP0217. MetaNetX MNXR100745.
- 3-Hydroxypentoyl-CoA <=> H2O + Pent-2-enoyl-CoA in the cytosol. 3-hydroxyacyl-CoA dehydratase (3-hydroxypentanoyl-CoA), encoded by BP0417. MetaNetX MNXR105198.
- FAD + Pentanoyl-CoA <=> FADH2 + Pent-2-enoyl-CoA in the cytosol. Acyl-CoA dehydrogenase (pentanoyl-CoA), encoded by BP3308 or BP0653 or BP0652 or BP0964. MetaNetX MNXR105196.
- FAD + Stearoyl-CoA (n-C18:0CoA) <=> FADH2 + Trans-Octadec-2-enoyl-CoA in the cytosol. Acyl-CoA dehydrogenase (octadecanoyl-CoA), encoded by BP3308 or BP0653 or BP0652 or BP0964. MetaNetX MNXR95317.
- Octadecenoyl-CoA (n-C18:1CoA) <=> Trans-Octadec-2-enoyl-CoA in the cytosol. 3-cis-2-trans-enoyl-CoA isomerase (EC 5.3.3.8), encoded by BP0417. MetaNetX MNXR96942.
- (S)-3-Hydroxyoctadecanoyl-CoA <=> H2O + Trans-Octadec-2-enoyl-CoA in the cytosol. 3-hydroxyacyl-CoA dehydratase (3-hydroxyoctadecanoyl-CoA) (EC 4.2.1.134, 4.2.1.17), encoded by BP0417. MetaNetX MNXR97893.
- Acetate [periplasm] + H+ [periplasm] => Acetate [cytosol] + H+ [cytosol]. Acetate reversible transport via proton symport (periplasm), encoded by BP2478. MetaNetX MNXR95429.
- Acetate [periplasm] + Sodium [periplasm] => Acetate [cytosol] + Sodium [cytosol]. Na+/Acetate symport (periplasm), encoded by BP2478. MetaNetX MNXR95430.
- D-Glyceraldehyde + H+ + NADH <=> Glycerol + NAD+ in the cytosol. Alcohol dehydrogenase (glycerol) (EC 1.1.1.21, 1.1.1.72), encoded by BP2820. KEGG R01036; MetaNetX MNXR95709.
- Ethanol + NAD+ <=> Acetaldehyde + H+ + NADH in the cytosol. Alcohol dehydrogenase (ethanol) (EC 1.1.1.1, 1.1.1.71), encoded by BP2820. KEGG R00754; MetaNetX MNXR95725.
- H+ + NADH + Propanal <=> NAD+ + 1-Propanol in the cytosol. Alcohol dehydrogenase Propanal (EC 1.1.1.1, 1.1.1.202), encoded by BP2820. KEGG R02377; MetaNetX MNXR95727.
- Butanol + NAD+ <=> Butanal + H+ + NADH in the cytosol. Alcohol dehydrogenase (butanol) (EC 1.1.1.-), encoded by BP2820. KEGG R03544; MetaNetX MNXR95728.
- ATP + Benzoate + CoA + 4 H+ => AMP + Benzoyl-CoA + Diphosphate in the cytosol. Benzoate CoA ligase (EC 6.2.1.25), encoded by BP0311. KEGG R01422; MetaNetX MNXR96223.
- CoA + 4 H+ + O-Succinylbenzoyl-CoA <=> Benzoyl-CoA + Succinyl-CoA in the cytosol. Benzoylsuccinyl-CoA thiolase, encoded by BP2099. MetaNetX MNXR96324.
- Benzylsuccinate + Succinyl-CoA <=> Benzylsuccinyl-CoA + Succinate in the cytosol. Benzylsuccinate CoA-transferase (EC 2.8.3.15), encoded by BP0438. KEGG R05588; MetaNetX MNXR96368.
- 4-Hydroxybenzoate + ATP + CoA => 4 hydroxybenoyl CoA + AMP + Diphosphate in the cytosol. 4-hydroxybenzoate--coenzyme A ligase (EC 6.2.1.27), encoded by BP0311. KEGG R01300; MetaNetX MNXR96224.
- 4 hydroxybenoyl CoA + Ferredoxin (reduced form 4:2) + 6 H+ => Benzoyl-CoA + Ferredoxin (oxidized form 4:2) + H2O in the cytosol. 4-hydroxybenzoylCoA reducatse, encoded by BP0684A and BP0591 and BP0685. MetaNetX MNXR95012.
- 2 S-Adenosyl-L-methionine + Coproporphyrinogen III + 2 Ferredoxin (oxidized form 4:2) + 2 NADPH => 2 CO2 + 2 5'-Deoxyadenosine + 2 Ferredoxin (reduced form 4:2) + 2 H+ + 2 L-Methionine + 2 NADP+ + Protoporphyrinogen IX in the cytosol. Oxygen Independent coproporphyrinogen-III oxidase, encoded by BP1595. MetaNetX MNXR96882.
- Ferredoxin (oxidized form 4:2) [cytosol] + 2 H+ [periplasm] + 2 Perimplasmic cytochromes c type reduced 1 [periplasm] <=> Ferredoxin (reduced form 4:2) [cytosol] + 2 H+ [cytosol] + 2 Periplasmic cytochromes c type oxidized 1 [periplasm]. Ferredoxin cytochrome c reductase ( 2 protons), encoded by BP3582. MetaNetX MNXR99645.
- Ferredoxin (reduced form 4:2) + H+ + NADH + 2 NADP+ <=> Ferredoxin (oxidized form 4:2) + NAD+ + 2 NADPH in the cytosol. Ferredoxin : nadp reductase, encoded by BP0847. MetaNetX MNXR99648.
- FADH2 + Ferredoxin (reduced form 4:2) + 2 NAD+ <=> FAD + Ferredoxin (oxidized form 4:2) + 2 NADH in the cytosol. NAD:FAD oxidoreductase, encoded by BP0962 or BP0961. MetaNetX MNXR101862.
- ATP [cytosol] + Butanesulfonate [periplasm] + H2O [cytosol] => ADP [cytosol] + Butanesulfonate [cytosol] + H+ [cytosol] + Phosphate [cytosol]. Butanesulfonate transport via ABC system (periplasm), encoded by BP1708 or BP3705. MetaNetX MNXR96350.
- Butyrate (n-C4:0) [periplasm] + Sodium [periplasm] => Butyrate (n-C4:0) [cytosol] + Sodium [cytosol]. Butyrate transport via sodium symport (periplasm), encoded by BP2478. MetaNetX MNXR96354.
- Cadmium [cytosol] + H+ [periplasm] + Potassium [periplasm] => Cadmium [periplasm] + H+ [cytosol] + Potassium [cytosol]. Cadmium (Cd+2) transport out via proton antiport (periplasm), encoded by BP0828. MetaNetX MNXR96498.
- Co2+ [cytosol] + H+ [periplasm] + Potassium [periplasm] => Co2+ [periplasm] + H+ [cytosol] + Potassium [cytosol]. Cobalt transport out via proton antiporter (periplasm), encoded by BP0828. MetaNetX MNXR96822.
- ATP [cytosol] + Chromate [periplasm] + H2O [cytosol] => ADP [cytosol] + Chromate [cytosol] + H+ [cytosol] + Phosphate [cytosol]. Chromate transport via ABC system (periplasm), encoded by BP0966 and BP0969. MetaNetX MNXR96912.
- Cytosine + H2O + H+ => Ammonium + Uracil in the cytosol. Cytosine deaminase (EC 3.5.4.1), encoded by BP1700. KEGG R00974; MetaNetX MNXR96927.
- L-Aspartate 4-semialdehyde + H+ + NADPH + Putrescine => Carboxyspermidine + H2O + NADP+ in the cytosol. Carboxyspermidine dehydrogenase (EC 1.5.1.43), encoded by BP0732. KEGG R09079; MetaNetX MNXR96936.
- Carboxyspermidine + H+ => CO2 + Spermidine in the cytosol. Carboxynorspermidine decarboxylase (EC 4.1.1.-, 4.1.1.96), encoded by BP0731. KEGG R09081; MetaNetX MNXR96935.
- Dodecanoyl-ACP (n-C12:0ACP) + KDO(2)-lipid IV(A) => Acyl carrier protein + KDO(2)-lipid IV(A) with laurate in the cytosol. Endotoxin Synthesis (lauroyl transferase) (EC 2.3.1.241), encoded by BP3072. MetaNetX MNXR97899.
- Dodecanoyl-ACP (n-C12:0ACP) + KDO(2)-lipid IV(A) (glucosediaminyl) => Acyl carrier protein + KDO(2)-lipid IV(A) with laurate (glucosediaminyl) in the cytosol. Endotoxin Synthesis (lauroyl transferase) (glucosediaminyl), encoded by BP3072. MetaNetX MNXR97900.
- Fe2+ [cytosol] + H+ [periplasm] + Potassium [periplasm] => Fe2+ [periplasm] + H+ [cytosol] + Potassium [cytosol]. Iron(II) transport out via antiport (periplasm), encoded by BP0828. MetaNetX MNXR99507.
- 2 Flavodoxin reduced + H+ + NADH + 2 NADP+ <=> 2 Flavodoxin semi oxidized + NAD+ + 2 NADPH in the cytosol. Flavodoxin : nadp reductase, encoded by BP0847. MetaNetX MNXR99600.
- 3-Oxooctadecanoyl-CoA + H+ + NADH <=> (S)-3-Hydroxyoctadecanoyl-CoA + NAD+ in the cytosol. 3-hydroxyacyl-CoA dehydrogenase (3-oxooctadecanoyl-CoA), peroxisomal (EC 1.1.1.35), encoded by BP0217. MetaNetX MNXR100549.
- ADP-L-glycero-D-manno-heptose + Heptosyl-kdo2-lipidA => ADP + H+ + Heptosyl-heptosyl-kdo2-lipidA in the cytosol. Heptosyltransferase II (LPS core synthesis) (EC 2), encoded by BP2322. MetaNetX MNXR100604.
- Heptosyl-heptosyl-kdo2-lipidA + UDPglucose => Glucosyl-heptosyl-heptosyl-kdo2-lipidA + H+ + UDP in the cytosol. Glucosyltransferase (LPS core synthesis) (glucosyl-(1->4Hep1)-heptosyl-(1->3)-heptosyl-(1->5)-kdo2-lipidA), encoded by BP2329. MetaNetX MNXR100229.
- ADP-L-glycero-D-manno-heptose + Heptosyl-kdo2-lipidA (glucosediaminyl) => ADP + H+ + Heptosyl-heptosyl-kdo2-lipidA (glucosediaminyl) in the cytosol. Heptosyltransferase II (LPS core synthesis) (glucosediaminyl), encoded by BP2322. MetaNetX MNXR100605.
- Heptosyl-heptosyl-kdo2-lipidA (glucosediaminyl) + UDPglucose => Glucosyl-heptosyl-heptosyl-kdo2-lipidA (glucosediamine) + H+ + UDP in the cytosol. Glucosyltransferase (LPS core synthesis) (glucosediamine) (glucosyl-(1->4Hep1)-heptosyl-(1->3)-heptosyl-(1->5)-kdo2-lipidA), encoded by BP2329. MetaNetX MNXR100230.
- Heptosyl-glucosyl-heptosyl-heptosyl-kdo2-lipidA + Undecaprenyl phosphate-4-amino-4-deoxy-L-arabinose => 4-Amino-4-deoxy-L-arabinose modified core oligosaccharide lipid A (G. metallireducens, variant 1) + Undecaprenyl phosphate in the periplasm. 4-amino-4-deoxy-L-arabinotransferase (LPS lipid A modification, periplasmic face of membrane)), encoded by BP0398. MetaNetX MNXR100952.
- Heptosyl-glucosyl-heptosyl-heptosyl-kdo2-lipidA (glucosediamine) + Undecaprenyl phosphate-4-amino-4-deoxy-L-arabinose => 4-Amino-4-deoxy-L-arabinose modified core oligosaccharide lipid A (G. metallireducens, variant 2) + Undecaprenyl phosphate in the periplasm. 4-amino-4-deoxy-L-arabinotransferase (LPS lipid A modification, periplasmic face of membrane)), encoded by BP0398. MetaNetX MNXR100953.
- L-Cysteate [periplasm] + ATP [cytosol] + H2O [cytosol] => L-Cysteate [cytosol] + ADP [cytosol] + H+ [cytosol] + Phosphate [cytosol]. L-cysteate transport via ABC system (periplasm), encoded by BP1708 or BP3705. MetaNetX MNXR101033.
- 3-Methylbut-2-enoyl-CoA + ATP + Bicarbonate => 3-Methylglutaconyl-CoA + ADP + H+ + Phosphate in the cytosol. Methylcrotonoyl-CoA carboxylase (EC 6.4.1.4), encoded by BP0449 and BP0448. KEGG R04138; MetaNetX MNXR101411.
- 3-Methylglutaconyl-CoA + H2O <=> Hydroxymethylglutaryl CoA in the cytosol. Methylglutaconyl-CoA hydratase (EC 4.2.1.18), encoded by BP1702. MetaNetX MNXR101513.
- 5-Methylcytosine + H2O + H+ => Ammonium + Thymine in the cytosol. 5-Methylcytosine aminohydrolase (EC 3.5.4.1), encoded by BP1700. KEGG R01411; MetaNetX MNXR101425.
- ATP [cytosol] + H2O [cytosol] + Molybdate [periplasm] => ADP [cytosol] + H+ [cytosol] + Molybdate [cytosol] + Phosphate [cytosol]. Molybdate transport via ABC system (periplasm) (EC 3.6.3.29), encoded by BP0966 and BP0969. MetaNetX MNXR101689.
- Maltohexaose => Maltotetraosyltrehalose in the cytosol. Maltooligosyltrehalose synthase (maltohexaose), encoded by BP1323. MetaNetX MNXR101713.
- H2O + Maltotetraosyltrehalose => Maltotetraose + Trehalose in the cytosol. Maltooligosyltrehalose trehalohydrolase (maltotetraosyltrehalose), encoded by BP1326. MetaNetX MNXR101708.
- Maltotetraose => Maltosyltrehalose in the cytosol. Maltooligosyltrehalose synthase (maltotetraose), encoded by BP1323. MetaNetX MNXR101711.
- H2O + Maltosyltrehalose => Maltose + Trehalose in the cytosol. Maltooligosyltrehalose trehalohydrolase (maltosyltrehalose), encoded by BP1326. MetaNetX MNXR101706.
- Trehalose <=> Maltose in the cytosol. Maltose trehalose isomerase (EC 5.4.99.16), encoded by BP1329. KEGG R01557, R06218; MetaNetX MNXR101757.
- Maltoheptaose => Maltopentaosyltrehalose in the cytosol. Maltooligosyltrehalose synthase (maltoheptaose), encoded by BP1323. MetaNetX MNXR101714.
- H2O + Maltopentaosyltrehalose => Maltopentaose + Trehalose in the cytosol. Maltooligosyltrehalose trehalohydrolase (maltopentaosyltrehalose), encoded by BP1326. MetaNetX MNXR101709.
- Maltopentaose => Maltotriosyltrehalose in the cytosol. Maltooligosyltrehalose synthase (maltopentaose), encoded by BP1323. MetaNetX MNXR101712.
- H2O + Maltotriosyltrehalose => Maltotriose + Trehalose in the cytosol. Maltooligosyltrehalose trehalohydrolase (maltotriosyltrehalose), encoded by BP1326. MetaNetX MNXR101707.
- NADP+ => 3',5'-cyclic adenosine monophosphate-2'-phosphate + NMN in the cytosol. Nicotinamide adenine dinucleotide phosphate cyclase, encoded by BP0160. MetaNetX MNXR101889.
- H+ [periplasm] + Potassium [periplasm] + Nickel [cytosol] => H+ [cytosol] + Potassium [cytosol] + Nickel [periplasm]. Nickel transport out via antiport (periplasm), encoded by BP0828. MetaNetX MNXR101957.
- 2-Oxobutanoate + CoA + NAD+ => CO2 + NADH + Propanoyl-CoA in the cytosol. 2-Oxobutanoate dehydrogenase, cytosolic, encoded by (BP0629 and BP0628) or (BP0629 and BP0628). MetaNetX MNXR102133.
- 4-Methyl-2-oxopentanoate + CoA + NAD+ => CO2 + Isovaleryl-CoA + NADH in the cytosol. 2-oxoisovalerate dehydrogenase (acylating; 4-methyl-2-oxopentaoate) (EC 1.2.1.-, 1.2.1.25), encoded by (BP0629 and BP0628) or (BP0629 and BP0628). KEGG R01651; MetaNetX MNXR102172.
- 3-Methyl-2-oxobutanoate + CoA + NAD+ => CO2 + Isobutyryl-CoA + NADH in the cytosol. 2-oxoisovalerate dehydrogenase (acylating; 3-methyl-2-oxobutanoate) (EC 1.2.1.25), encoded by (BP0629 and BP0628) or (BP0629 and BP0628). KEGG R01210; MetaNetX MNXR102173.
- (S)-3-Methyl-2-oxopentanoate + CoA + NAD+ => 2-Methylbutanoyl-CoA + CO2 + NADH in the cytosol. 2-oxoisovalerate dehydrogenase (acylating; 3-methyl-2-oxopentanoate) (EC 1.2.1.-, 1.2.1.25), encoded by (BP0629 and BP0628) or (BP0629 and BP0628). MetaNetX MNXR102174.
- Butanoyl-CoA + Phosphate <=> Butanoyl phosphate + CoA in the cytosol. Phosphate butyryltransferase (EC 2.3.1.19), encoded by BP1004. KEGG R01174; MetaNetX MNXR102390.
- H2O + E-Phenylitaconyl-CoA <=> (Hydroxymethylphenyl)succinyl-CoA in the cytosol. Phenylitaconyl-CoA hydratase (EC 4.2.1.-), encoded by BP3706. KEGG R05599; MetaNetX MNXR102822.
- H+ [periplasm] + Propionate (n-C3:0) [periplasm] => H+ [cytosol] + Propionate (n-C3:0) [cytosol]. H+/Propionate symporter (periplasm), encoded by BP2478. MetaNetX MNXR103092.
- Sodium [periplasm] + Propionate (n-C3:0) [periplasm] => Sodium [cytosol] + Propionate (n-C3:0) [cytosol]. Na+/Propionate symporter (periplasm), encoded by BP2478. MetaNetX MNXR103093.
- H+ [periplasm] + Pyruvate [periplasm] => H+ [cytosol] + Pyruvate [cytosol]. Pyruvate reversible transport via proton symport (periplasm), encoded by BP2478. MetaNetX MNXR103385.
- Sodium [periplasm] + Pyruvate [periplasm] => Sodium [cytosol] + Pyruvate [cytosol]. Pyruvate transport via sodium symport, encoded by BP2478. MetaNetX MNXR103387.
- ATP [cytosol] + H2O [cytosol] + Sulfite [periplasm] => ADP [cytosol] + H+ [cytosol] + Phosphate [cytosol] + Sulfite [cytosol]. Sulfite transport via ABC system (periplasm), encoded by BP0966 and BP0969. MetaNetX MNXR104458.
- ATP [cytosol] + H2O [cytosol] + Sulfate [periplasm] => ADP [cytosol] + H+ [cytosol] + Phosphate [cytosol] + Sulfate [cytosol]. Sulfate transport via ABC system (periplasm) (EC 3.6.3.25), encoded by BP0966 and BP0969. MetaNetX MNXR104655.
- ATP [cytosol] + H2O [cytosol] + Sulfoacetate [periplasm] => ADP [cytosol] + H+ [cytosol] + Phosphate [cytosol] + Sulfoacetate [cytosol]. Sulfoacetate transport via ABC system (periplasm), encoded by BP3705 or BP1708. MetaNetX MNXR104645.
- H+ + L-Threonine O-3-phosphate => D-1-Aminopropan-2-ol O-phosphate + CO2 in the cytosol. L threonine phosphate decarboxylase (EC 4.1.1.81), encoded by BP2194. KEGG R06530; MetaNetX MNXR104843.
- ATP [cytosol] + H2O [cytosol] + Thiosulfate [periplasm] => ADP [cytosol] + H+ [cytosol] + Phosphate [cytosol] + Thiosulfate [cytosol]. Thiosulfate transport via ABC system (periplasm) (EC 3.6.3.25), encoded by BP0966 and BP0969. MetaNetX MNXR104964.
- ATP [cytosol] + H2O [cytosol] + Tungstate [periplasm] => ADP [cytosol] + H+ [cytosol] + Phosphate [cytosol] + Tungstate [cytosol]. Tungstate transport via ABC system (periplasm) (EC 3.6.3.55), encoded by BP0966 and BP0969. MetaNetX MNXR104978.
- H2O + UDP-2,3-bis(3-hydroxytetradecanoyl)glucosediamine => 2 H+ + 2,3-Bis(3-hydroxytetradecanoyl)-beta-D-glucosediamine 1-phosphate + UMP in the cytosol. UDP-N-2,N-3-di-(3-hydroxyacyl)glucosediamine pyrophosphatase, encoded by BP2376. MetaNetX MNXR105171.
- H+ [periplasm] + Potassium [periplasm] + Zinc [cytosol] => H+ [cytosol] + Potassium [cytosol] + Zinc [periplasm]. Zinc transport out via antiport (periplasm), encoded by BP0828. MetaNetX MNXR105279.
- FADH2 + Menaquinone 8 => FAD + Menaquinol 8 in the cytosol. Menaquinone:FAD oxidoreductase, encoded by BP0962. MetaNetX MNXR99213.
- Menaquinol 8 [cytosol] => Hydrogen [periplasm] + Menaquinone 8 [cytosol]. Hydrogenase (menaquinole, no proton translocation) (periplasm), encoded by BP3166. MetaNetX MNXR100756. Closed in the default model.
- H+ + Menaquinone 8 + NADPH => Menaquinol 8 + NADP+ in the cytosol. NADPH Quinone Reductase (Menaquinone-8), encoded by BP0847. MetaNetX MNXR101892.
- 2-Oxoglutarate + L-Glutamine + H+ + NADH => 2 L-Glutamate + NAD+ in the cytosol. Glutamate synthase  NADH2 (EC 1.4.1.14), encoded by BP3521. KEGG R00093; MetaNetX MNXR100289.
- L-Glutamate + UDP-2-acetamido-2-deoxy-alpha-D-ribo-hexopyranos-3-ulose <=> 2-Oxoglutarate + UDP-2-N-acetylglucose-2,3-diamine in the cytosol. UDP-2-acetamido-2-deoxy-alpha-D-ribo-hexopyranos-3-ulose 3-aminotransferase, encoded by BP0091. MetaNetX MNXR105019.
- 2 H+ + 2 Nitric oxide + 2 Rubredoxin reduced => H2O + Nitrous oxide + 2 Rubredoxin oxidized in the cytosol. Nitric oxide reductase (rubredoxin), encoded by BP0318. MetaNetX MNXR102003.
- NADH + 2 Rubredoxin oxidized => H+ + NAD+ + 2 Rubredoxin reduced in the cytosol. Rubredoxin oxidoreductase, encoded by BP0318. MetaNetX MNXR103444.
- 4 H+ + O2 + 4 Rubredoxin reduced => 2 H2O + 4 Rubredoxin oxidized in the cytosol. Rubredoxin oxygen reductase, encoded by BP0318. MetaNetX MNXR104082.